bin31.mdl (vicru93/Community-scale-metabolic-modelling-in-AD): Cell Envelope Biosynthesis
Organism: an organism or community that the file does not name
7 reactions and 4 genes.
The model file names no subsystems; reactions are grouped by the subsystem or pathway that their identifiers have in BiGG, VMH, KEGG or MetaCyc, so a group may be only a fragment of its pathway.

reaction | equation | compartment | EC | gene rule | PMID
rxn08017_c0: acyl-[acyl-carrier-protein] synthetase  (n-C16:1) | ATP + ACP + hexadecenoate => PPi + AMP + 2 H+ + Hexadecenoyl-ACP | cytosol | 6.2.1.20 | bin31_IDBA_re-assembly_contigs.fa_assembly.RAST.CDS.571_mRNA and bin31_IDBA_re-assembly_contigs.fa_assembly.RAST.CDS.571 | -
rxn07976_c0: 3-hydroxyacyl-[acyl-carrier-protein] dehydratase (n-C12:1) | (R)-3-hydroxy-cis-dodec-5-enoyl-[acyl-carrier protein] <=> H2O + trans-3-cis-5-dodecenoyl-[acyl-carrier protein] | cytosol | 4.2.1.61 | bin31_IDBA_re-assembly_contigs.fa_assembly.RAST.CDS.608 | -
rxn08020_c0: laurate-[acyl-carrier-protein] ligase | ATP + ddca + ACP => PPi + AMP + H+ + Dodecanoyl-ACP | cytosol | 6.2.1.20 | bin31_IDBA_re-assembly_contigs.fa_assembly.RAST.CDS.571_mRNA and bin31_IDBA_re-assembly_contigs.fa_assembly.RAST.CDS.571 | -
rxn07979_c0: 3-hydroxyacyl-[acyl-carrier-protein] dehydratase (n-C18:0) | R-3-Hydroxyoctadecanoyl-acyl-carrierprotein- <=> H2O + trans-octadec-2-enoyl-[acyl-carrier protein] | cytosol | 4.2.1.61 | bin31_IDBA_re-assembly_contigs.fa_assembly.RAST.CDS.608 | -
rxn08396_c0: enoyl-[acyl-carrier-protein] reductase (NADH) (n-C18:0) | NADH + H+ + trans-octadec-2-enoyl-[acyl-carrier protein] <=> NAD + Octadecanoyl-ACP | cytosol | 1.3.1.9 | bin31_IDBA_re-assembly_contigs.fa_assembly.RAST.CDS.612 | -
rxn08015_c0: acyl-[acyl-carrier-protein] synthetase  (n-C14:1) | ATP + ACP + tetradecenoate => PPi + AMP + 2 H+ + Tetradecenoyl-ACP | cytosol | 6.2.1.20 | bin31_IDBA_re-assembly_contigs.fa_assembly.RAST.CDS.571_mRNA and bin31_IDBA_re-assembly_contigs.fa_assembly.RAST.CDS.571 | -
rxn07977_c0: 3-hydroxyacyl-[acyl-carrier-protein] dehydratase (n-C14:1) | (R)-3-hydroxy-cis-myristol-7-eoyl-[acyl-carrier protein] <=> H2O + trans-3-cis-7-myristoleoyl-[acyl-carrier protein] | cytosol | 4.2.1.61 | bin31_IDBA_re-assembly_contigs.fa_assembly.RAST.CDS.608 | -

Genes: bin31_IDBA_re-assembly_contigs.fa_assembly.RAST.CDS.571_mRNA, bin31_IDBA_re-assembly_contigs.fa_assembly.RAST.CDS.571, bin31_IDBA_re-assembly_contigs.fa_assembly.RAST.CDS.608, bin31_IDBA_re-assembly_contigs.fa_assembly.RAST.CDS.612